iYL1228 strain model KP9721: Inorganic Ion Transport and Metabolism
Organism: Klebsiella pneumoniae strain KP9721
53 reactions and 49 genes.

- Calcium [cytosol] + H+ [periplasm] → Calcium [periplasm] + H+ [cytosol]. Calcium (Ca+2) transport out via proton antiport (periplasm), encoded by chaA [KPN_02229].
- Calcium [cytosol] + Sodium [periplasm] ⇌ Calcium [periplasm] + Sodium [cytosol]. Calcium / sodium antiporter (1:1), encoded by yrbG [KPN_03606].
- 2 Chloride [periplasm] + H+ [cytosol] → 2 Chloride [cytosol] + H+ [periplasm]. Chloride transport out via proton antiport (2:1) (periplasm), encoded by yadQ [KPN_00170] or ynfJ [KPN_01576].
- 4 Cu+ + 4 H+ + O2 → 4 Copper + 2 H2O in the periplasm. Cuprous Oxidase (Cu+1) (EC 1.16.3), encoded by cueO [KPN_00131].
- Copper [periplasm] → Copper [cytosol]. Copper transport in via permease (no H+), encoded by ygiE [KPN_03453].
- ATP C10H12N5O13P3 [cytosol] + Copper [cytosol] + H2O [cytosol] → ADP C10H12N5O10P2 [cytosol] + Copper [periplasm] + H+ [cytosol] + Phosphate [cytosol]. Copper (Cu+2) ABC transporter (periplasm) (EC 3.6.3, 3.6.3.4), encoded by zntA [KPN_03835].
- Fe-enterobactin + 3 H2O → 3 2,3-dihydroxybenzoylserine + Iron (Fe3+) + 3 H+ in the cytosol. Enterochelin Esterase (Fe containing), encoded by fes [KPN_00603].
- ATP C10H12N5O13P3 [cytosol] + Fe(III)hydroxamate [periplasm] + H2O [cytosol] → ADP C10H12N5O10P2 [cytosol] + Fe(III)hydroxamate [cytosol] + H+ [cytosol] + Phosphate [cytosol]. Ferric-dicitrate transport via ABC system (periplasm), encoded by fhuC [KPN_00166] and fhuD [KPN_00167] and fhuB [KPN_00168].
- ATP C10H12N5O13P3 [cytosol] + Ferrichrome [periplasm] + H2O [cytosol] → ADP C10H12N5O10P2 [cytosol] + Ferrichrome [cytosol] + H+ [cytosol] + Phosphate [cytosol]. Ferrichrome transport via ABC system (periplasm) (EC 3.6.3.34), encoded by fhuC [KPN_00166] and fhuD [KPN_00167] and fhuB [KPN_00168].
- 2 Ferrichrome + Reduced riboflavin → 2 Fe2+ + 2 Ferrichrome minus Fe(III) + 2 H+ + Riboflavin C17H20N4O6 in the cytosol. Ferrichrome reductase, no gene assigned.
- Fe2+ [cytosol] + H+ [periplasm] → Fe2+ [periplasm] + H+ [cytosol]. Iron (Fe+2) transport out via proton antiport (periplasm), encoded by fieF [KPN_04222].
- ATP C10H12N5O13P3 [cytosol] + Fe2+ [periplasm] + H2O [cytosol] → ADP C10H12N5O10P2 [cytosol] + Fe2+ [cytosol] + H+ [cytosol] + Phosphate [cytosol]. Iron (II) transport via ABC system (periplasm), encoded by feoB [KPN_03779].
- Fe2+ [periplasm] + H+ [periplasm] → Fe2+ [cytosol] + H+ [cytosol]. Iron (II) transport in via proton symport (periplasm), encoded by mntH [KPN_02743].
- Fe2+ [periplasm] → Fe2+ [cytosol]. Iron (+2) transport in via permease (no H+), encoded by ygiE [KPN_03453].
- 4 Fe2+ + 4 H+ + O2 → 4 Iron (Fe3+) + 2 H2O in the periplasm. Ferroxidase (EC 1.16.3.1), encoded by cueO [KPN_00131].
- 2 Fe-enterobactin + Reduced riboflavin → 2 Enterochelin + 2 Fe2+ + 2 H+ + Riboflavin C17H20N4O6 in the cytosol. Fe-enterobactin reduction (Fe(III)-unloading), no gene assigned.
- Enterochelin + 3 H2O → 3 2,3-dihydroxybenzoylserine + 3 H+ in the cytosol. Enterochelin Esterase (EC 3.1.1), encoded by fes [KPN_00603].
- ATP C10H12N5O13P3 [cytosol] + Generic ferrioxamine-Fe-III [periplasm] + H2O [cytosol] → ADP C10H12N5O10P2 [cytosol] + Generic ferrioxamine-Fe-III [cytosol] + H+ [cytosol] + Phosphate [cytosol]. Ferroxamine transport via ABC system (periplasm), encoded by fhuC [KPN_00166] and fhuD [KPN_00167] and fhuB [KPN_00168].
- ATP C10H12N5O13P3 [cytosol] + H2O [cytosol] + Mercury charged 2 Hg [cytosol] → ADP C10H12N5O10P2 [cytosol] + H+ [cytosol] + Mercury charged 2 Hg [periplasm] + Phosphate [cytosol]. Mercury (Hg+2) ABC transporter (periplasm), encoded by zntA [KPN_03835].
- H+ [periplasm] + Mercury charged 2 Hg [cytosol] → H+ [cytosol] + Mercury charged 2 Hg [periplasm]. Mercury (Hg+2) transport out via proton antiport (periplasm), encoded by fieF [KPN_04222].
- 2 H+ [cytosol] + Magnesium [periplasm] ⇌ 2 H+ [periplasm] + Magnesium [cytosol]. Magnesium (Mg+2) transport in/out via proton antiport (periplasm), no gene assigned.
- Magnesium [periplasm] → Magnesium [cytosol]. Magnesium (+2) transport in via diffusion, encoded by corA [KPN_04313].
- ATP C10H12N5O13P3 [cytosol] + H2O [cytosol] + Magnesium [periplasm] → ADP C10H12N5O10P2 [cytosol] + H+ [cytosol] + Magnesium [cytosol] + Phosphate [cytosol]. Magnesium (Mg+2) ABC transporter (ubtake, periplasm) (EC 3.6.3.2), encoded by mgtA [KPN_04654].
- ATP C10H12N5O13P3 [cytosol] + H2O [cytosol] + Molybdate [periplasm] → ADP C10H12N5O10P2 [cytosol] + H+ [cytosol] + Molybdate [cytosol] + Phosphate [cytosol]. Molybdate transport via ABC system (periplasm) (EC 3.6.3.29), encoded by (cysA [KPN_02770] and cysW [KPN_02771] and cysP [KPN_02773] and cysU [KPN_02772]) or (cysA [KPN_02770] and cysW [KPN_02771] and sbp [KPN_04008] and cysU [KPN_02772]).
- 3 H+ [periplasm] + 2 Sodium [cytosol] → 3 H+ [cytosol] + 2 Sodium [periplasm]. Sodium proton antiporter (H:NA is 1.5) (periplasm), encoded by nhaB [KPN_02312].
- H+ [periplasm] + Sodium [cytosol] → H+ [cytosol] + Sodium [periplasm]. Sodium transport out via proton antiport (cytoplasm to periplasm), encoded by cmr [KPN_00874] or chaA [KPN_02229].
- Ammonium [periplasm] ⇌ Ammonium [cytosol]. Ammonia reversible transport (periplasm), encoded by amtB [KPN_00414].
- H+ [periplasm] + Phosphate [periplasm] ⇌ H+ [cytosol] + Phosphate [cytosol]. Phosphate reversible transport via symport (periplasm), encoded by pitA [KPN_03858].
- ATP C10H12N5O13P3 [cytosol] + H2O [cytosol] + Phosphate [periplasm] → ADP C10H12N5O10P2 [cytosol] + H+ [cytosol] + 2 Phosphate [cytosol]. Phosphate transport via ABC system (uptake, periplasm) (EC 3.6.3.27), encoded by pstA [KPN_04131] and pstB [KPN_04130] and pstS [KPN_04133] and pstC [KPN_04132].
- Sulfur dioxide [periplasm] ⇌ Sulfur dioxide [cytosol]. SO2 transport via diffusion (periplasm), encoded by KPN_SPONT.
- ATP C10H12N5O13P3 [cytosol] + H2O [cytosol] + Sulfate [periplasm] → ADP C10H12N5O10P2 [cytosol] + H+ [cytosol] + Phosphate [cytosol] + Sulfate [cytosol]. Sulfate transport via ABC system (periplasm) (EC 3.6.3.25), encoded by (cysA [KPN_02770] and cysW [KPN_02771] and sbp [KPN_04008] and cysU [KPN_02772]) or (cysA [KPN_02770] and cysW [KPN_02771] and cysP [KPN_02773] and cysU [KPN_02772]).
- ATP C10H12N5O13P3 [cytosol] + H2O [cytosol] + Thiosulfate [periplasm] → ADP C10H12N5O10P2 [cytosol] + H+ [cytosol] + Phosphate [cytosol] + Thiosulfate [cytosol]. Thiosulfate transport via ABC system (periplasm) (EC 3.6.3.25), encoded by (cysA [KPN_02770] and cysW [KPN_02771] and cysP [KPN_02773] and cysU [KPN_02772]) or (cysA [KPN_02770] and cysW [KPN_02771] and sbp [KPN_04008] and cysU [KPN_02772]).
- ATP C10H12N5O13P3 [cytosol] + Cadmium [cytosol] + H2O [cytosol] → ADP C10H12N5O10P2 [cytosol] + Cadmium [periplasm] + H+ [cytosol] + Phosphate [cytosol]. Cadmium (Cd+2) ABC transporter (periplasm) (EC 3.6.3.3, 3.6.3.46), encoded by zntA [KPN_03835].
- Cadmium [periplasm] → Cadmium [cytosol]. Cadmium (+2) transport in via permease (no H+), encoded by ygiE [KPN_03453].
- Cadmium [cytosol] + H+ [periplasm] → Cadmium [periplasm] + H+ [cytosol]. Cadmium (Cd+2) transport out via proton antiport (periplasm), encoded by ybgR [KPN_00756] or fieF [KPN_04222].
- ATP C10H12N5O13P3 [cytosol] + Co2+ [cytosol] + H2O [cytosol] → ADP C10H12N5O10P2 [cytosol] + Co2+ [periplasm] + H+ [cytosol] + Phosphate [cytosol]. Cobalt (Co+2) ABC transporter (periplasm), encoded by zntA [KPN_03835].
- Co2+ [periplasm] → Co2+ [cytosol]. Cobalt transport in via permease (no H+), encoded by ygiE [KPN_03453] or corA [KPN_04313].
- Co2+ [cytosol] + H+ [periplasm] → Co2+ [periplasm] + H+ [cytosol]. Cobalt (Co+2) transport out via proton antiport (periplasm), encoded by fieF [KPN_04222] or ybgR [KPN_00756].
- ATP C10H12N5O13P3 [cytosol] + H2O [cytosol] + Potassium [periplasm] → ADP C10H12N5O10P2 [cytosol] + H+ [cytosol] + Potassium [cytosol] + Phosphate [cytosol]. Potassium ABC transporter (periplasm) (EC 3.6.3.10, 3.6.3.12), encoded by kdpC [KPN_00715] and kdpB [KPN_00716] and kdpA [KPN_00717].
- H+ [periplasm] + Potassium [cytosol] → H+ [cytosol] + Potassium [periplasm]. Potassium transport out via proton antiport (periplasm), encoded by chaA [KPN_02229] or kefC [KPN_00044] or kefB [KPN_03736] or cmr [KPN_00874].
- H+ [periplasm] + Potassium [periplasm] → H+ [cytosol] + Potassium [cytosol]. Potassium transport in via proton symport (periplasm), encoded by (trkA [KPN_03690] and sapD [KPN_01288]) or (trkH [KPN_04343] and sapD [KPN_01288] and trkA [KPN_03690]) or kup [KPN_04152].
- H+ [periplasm] + Manganese [cytosol] → H+ [cytosol] + Manganese [periplasm]. Manganese (Mn+2) transport out via proton antiport (periplasm), encoded by fieF [KPN_04222] or ybgR [KPN_00756].
- Manganese [periplasm] → Manganese [cytosol]. Manganese transport in via permease (no H+), encoded by ygiE [KPN_03453].
- ATP C10H12N5O13P3 [cytosol] + H2O [cytosol] + Nickel [cytosol] → ADP C10H12N5O10P2 [cytosol] + H+ [cytosol] + Nickel [periplasm] + Phosphate [cytosol]. Nickle (Ni+2) ABC transporter (periplasm) (EC 3.6.3.24), encoded by zntA [KPN_03835].
- Nickel [periplasm] → Nickel [cytosol]. Nickel (+2) transport in via permease (no H+), encoded by corA [KPN_04313].
- H+ [periplasm] + Nickel [cytosol] → H+ [cytosol] + Nickel [periplasm]. Nickle (Ni+2) transport out via proton antiport (periplasm), encoded by ybgR [KPN_00756] or fieF [KPN_04222].
- ATP C10H12N5O13P3 [cytosol] + H2O [cytosol] + Nickel [periplasm] → ADP C10H12N5O10P2 [cytosol] + H+ [cytosol] + Nickel [cytosol] + Phosphate [cytosol]. Nickel transport via ABC system (uptake, periplasm) (EC 3.6.3.24), encoded by mgtA [KPN_04654] or (nikB [KPN_03851] and nikD [KPN_03853] and nikA [KPN_03850] and nikC [KPN_03852] and nikE [KPN_03854]).
- H+ [periplasm] + Nitrite [periplasm] ⇌ H+ [cytosol] + Nitrite [cytosol]. Nitrite transport in via proton symport, reversible (periplasm), encoded by narK [KPN_02215].
- Nitrite [cytosol] + Nitrate [periplasm] → Nitrite [periplasm] + Nitrate [cytosol]. Nitrate transport in via nitrite antiport (periplasm), encoded by narK [KPN_02215].
- ATP C10H12N5O13P3 [cytosol] + H2O [cytosol] + Zinc [cytosol] → ADP C10H12N5O10P2 [cytosol] + H+ [cytosol] + Phosphate [cytosol] + Zinc [periplasm]. Zinc (Zn+2) ABC transporter, efflux (periplasm) (EC 3.6.3.5), encoded by zntA [KPN_03835].
- Zinc [periplasm] → Zinc [cytosol]. Zinc transport in via permease (no H+), encoded by ygiE [KPN_03453].
- H+ [periplasm] + Zinc [cytosol] → H+ [cytosol] + Zinc [periplasm]. Zinc (Zn+2) transport out via proton antiport (periplasm), encoded by ybgR [KPN_00756] or fieF [KPN_04222].
- ATP C10H12N5O13P3 [cytosol] + H2O [cytosol] + Zinc [periplasm] → ADP C10H12N5O10P2 [cytosol] + H+ [cytosol] + Phosphate [cytosol] + Zinc [cytosol]. Zinc (Zn+2) transport via ABC system (periplasm) (EC 3.6.3.5), encoded by znuB [KPN_02374] and znuC [KPN_02373] and znuA [KPN_02372].